One subsystem of AGORA2 Klebsiella pneumoniae subsp pneumoniae KPNIH11, a genome-scale metabolic model of Klebsiella pneumoniae subsp pneumoniae KPNIH11, version 2.01: 23 reactions and 17 genes.
Reactions are grouped by the subsystem they have in other AGORA2 strains.

reaction | equation | compartment | EC | gene rule | PMID
oxidoreductase | 2-Octaprenyl-3-methyl-6-methoxy-1,4-benzoquinone + NADPH + O2 => H2O + NADP+ + 2-Octaprenyl-3-methyl-5-hydroxy-6-methoxy-1,4-benzoquinone | cytoplasm | 1.14.13.- | 1094171.3.515_16.peg | -
3-demethylubiquinone-9 3-o-methyltransferase | S-Adenosyl-L-methionine + 2-Octaprenyl-3-methyl-5-hydroxy-6-methoxy-1,4-benzoquinone <=> S-Adenosyl-L-homocysteine + Ubiquinone-8 | cytoplasm | 2.1.1.64 | 1094171.3.140_11.peg or 1094171.3.140_11.peg or 1094171.3.1455_11.peg or 1094171.3.1455_11.peg | -
S-adenosylmethione:2-demthylmenaquinone methyltransferase (menaquinone 8) | 2-Demethylmenaquinone 8 + S-Adenosyl-L-methionine <=> S-Adenosyl-L-homocysteine + H+ + Menaquinone 8 | cytoplasm | - | 1094171.3.4263.peg | -
S-adenosylmethione:2-demthylmenaquinole methyltransferase (menaquinone 8) | 2-Demethylmenaquinol 8 + S-Adenosyl-L-methionine => S-Adenosyl-L-homocysteine + H+ + Menaquinol 8 | cytoplasm | 2.1.1.163 | - | -
Chorismate pyruvate lyase | chorismate => 4-hydroxybenzoate + Pyruvate | cytoplasm | 4.1.3.40 | 1094171.3.4477_1.peg | -
Hydroxybenzoate octaprenyltransferase | 4-hydroxybenzoate + all-trans-Octaprenyl diphosphate => 3-Octaprenyl-4-hydroxybenzoate + Diphosphate | cytoplasm | 2.5.1.39 | 1094171.3.4476_4.peg | -
Octaprenyl-hydroxybenzoate decarboxylase | 3-Octaprenyl-4-hydroxybenzoate + H+ => 2-Octaprenylphenol + CO2 | cytoplasm | 4.1.1.- | 1094171.3.3161_6.peg | -
2-Octaprenylphenol hydroxylase (anaerobic) | 2-Octaprenylphenol + 2 ATP + 3 H2O + NAD+ => 2-Octaprenyl-6-hydroxyphenol + 2 ADP + 3 H+ + NADH + 2 phosphate | cytoplasm | - | - | -
2-octaprenyl-6-hydroxyphenol methylase | 2-Octaprenyl-6-hydroxyphenol + S-Adenosyl-L-methionine => 2-Octaprenyl-6-methoxyphenol + S-Adenosyl-L-homocysteine + H+ | cytoplasm | 2.1.1.222, 2.1.1.64 | 1094171.3.140_11.peg or 1094171.3.140_11.peg or 1094171.3.1455_11.peg or 1094171.3.1455_11.peg | -
2-octaprenyl-6-methoxyphenol hydroxylase | 2-Octaprenyl-6-methoxyphenol + O2 => 2-Octaprenyl-6-methoxy-1,4-benzoquinone + H2O | cytoplasm | 1.14.13.- | 1094171.3.1716.peg | -
2-octaprenyl-6-methoxyphenol hydroxylase (anaerobic) | 2-Octaprenyl-6-methoxyphenol + 2 ATP + 3 H2O + NAD+ => 2-Octaprenyl-6-methoxy-1,4-benzoquinol + 2 ADP + 3 H+ + NADH + 2 phosphate | cytoplasm | 1.14.13.- | - | -
2-Octaprenyl-6-methoxy-benzoquinol methylase | 2-Octaprenyl-6-methoxy-1,4-benzoquinol + S-Adenosyl-L-methionine => 2-Octaprenyl-3-methyl-6-methoxy- 1,4-benzoquinol + S-Adenosyl-L-homocysteine + H+ | cytoplasm | 2.1.1.201 | - | -
2-Octaprenyl-3-methyl-6-methoxy-1,4-benzoquinol hydroxylase (anaerobic) | 2-Octaprenyl-3-methyl-6-methoxy- 1,4-benzoquinol + 2 ATP + 3 H2O + NAD+ => 2-Octaprenyl-3-methyl-5-hydroxy-6-methoxy-1,4-benzoquinol + 2 ADP + 3 H+ + NADH + 2 phosphate | cytoplasm | 1.14.13.- | - | -
3-Dimethylubiquinonol 3-methyltransferase | 2-Octaprenyl-3-methyl-5-hydroxy-6-methoxy-1,4-benzoquinol + S-Adenosyl-L-methionine => S-Adenosyl-L-homocysteine + H+ + Ubiquinol-8 | cytoplasm | 2.1.1.64 | - | -
isochorismate synthase | chorismate <=> Isochorismate | cytoplasm | 5.4.99.6 | 1094171.3.164.peg | -
2-succinyl-5-enolpyruvyl-6-hydroxy-3-cyclohexene-1-carboxylic-acid synthase | 2-Oxoglutarate + H+ + Isochorismate => 2-Succinyl-5-enolpyruvyl-6-hydroxy-3-cyclohexene-1-carboxylate + CO2 | cytoplasm | 2.2.1.9 | 1094171.3.163.peg | -
2-succinyl-6-hydroxy-2,4-cyclohexadiene-1-carboxylate synthase | 2-Succinyl-5-enolpyruvyl-6-hydroxy-3-cyclohexene-1-carboxylate => 2-Succinyl-6-hydroxy-2,4-cyclohexadiene-1-carboxylate + Pyruvate | cytoplasm | 4.2.99.20 | 1094171.3.162.peg | -
O-succinylbenzoate-CoA synthase | 2-Succinyl-6-hydroxy-2,4-cyclohexadiene-1-carboxylate => H2O + o-Succinylbenzoate | cytoplasm | 4.2.1.- | 1094171.3.160.peg | -
o-succinylbenzoate-CoA ligase | ATP + CoA + o-Succinylbenzoate => AMP + Diphosphate + O-Succinylbenzoyl-CoA | cytoplasm | 6.2.1.26 | 1094171.3.159.peg | -
1,4-dihydroxy-2-naphthoyl-CoA synthase | H+ + O-Succinylbenzoyl-CoA => 1,4-Dihydroxy-2-naphthoyl-CoA + H2O | cytoplasm | - | KPNIH11_RS26760 | -
1,4-dihydroxy-2-naphthoyl-CoA hydrolase | 1,4-Dihydroxy-2-naphthoyl-CoA + H2O => CoA + 1,4-Dihydroxy-2-naphthoate + H+ | cytoplasm | - | 1094171.3.2535.peg | -
1,4-dihydroxy-2-naphthoate octaprenyltransferase | 1,4-Dihydroxy-2-naphthoate + all-trans-Octaprenyl diphosphate => 2-Demethylmenaquinone 8 + CO2 + H+ + Diphosphate | cytoplasm | - | 1094171.3.3416.peg | -
naphthoate synthase | O-Succinylbenzoyl-CoA => CoA + 1,4-Dihydroxy-2-naphthoate | cytoplasm | 4.1.3.36 | 1094171.3.161.peg | -

Subsystem: Ubiquinone and other terpenoid-quinone biosynthesis